Path2Models BMID000000141626: D-Glutamine and D-glutamate metabolism
Organism: Halopiger xanaduensis (strain DSM 18323 / JCM 14033 / SH-6)
3 reactions and 17 genes.
The model assigns no subsystems; reactions are grouped by the KEGG pathway of their KEGG reaction, so a group may be only a fragment of its pathway. Arrows are two-way because the pipeline did not curate directions.

- H2O + L-glutamine zwitterion ⇌ NH4(+) + L-glutamate in the intracellular. L-Glutamine amidohydrolase (EC 1.4.1.13, 1.4.7.1, 3.5.1.2, 3.5.1.38, 4.3.3.6, 6.3.5.4, 6.3.5.5), encoded by glnA [Halxa_2030] or glnA [Halxa_2966] or MetaCyc_GIXL_3709_MONOMER or MetaCyc_GIXL_1424_MONOMER or MetaCyc_GIXL_1698_MONOMER or MetaCyc_GIXL_2052_MONOMER or MetaCyc_GIXL_2630_MONOMER or MetaCyc_GIXL_3013_MONOMER or MetaCyc_GIXL_3173_MONOMER.
- H2O + NAD(+) + L-glutamate ⇌ H(+) + NADH(2-) + NH4(+) + 2-oxoglutarate in the intracellular. L-glutamate:NAD+ oxidoreductase (deaminating) (EC 1.4.1.2, 1.4.1.3, 1.4.1.4), encoded by gdhB [Halxa_2075] or gdhB [Halxa_2659] or HALXA_RS09710 [Halxa_2662] or HALXA_RS09615 [Halxa_2643] or gltB [Halxa_3804] or HALXA_RS15435 [Halxa_3831] or HALXA_RS17435 [Halxa_4235] or MetaCyc_GIXL_1426_MONOMER or MetaCyc_GIXL_2014_MONOMER.
- H2O + NADP(+) + L-glutamate ⇌ H(+) + NH4(+) + 2-oxoglutarate + NADPH in the intracellular. L-Glutamate:NADP+ oxidoreductase (deaminating) (EC 1.4.1.13, 1.4.1.2, 1.4.1.3, 1.4.1.4), encoded by gdhB [Halxa_2075] or gdhB [Halxa_2659] or HALXA_RS09710 [Halxa_2662] or HALXA_RS09615 [Halxa_2643] or gltB [Halxa_3804] or HALXA_RS15435 [Halxa_3831] or HALXA_RS17435 [Halxa_4235] or MetaCyc_GIXL_2017_MONOMER.

Genes: gdhB, HALXA_RS09710, HALXA_RS09615, gltB, HALXA_RS15435, HALXA_RS17435, MetaCyc_GIXL_1426_MONOMER, MetaCyc_GIXL_2014_MONOMER, MetaCyc_GIXL_2017_MONOMER, glnA, MetaCyc_GIXL_3709_MONOMER, MetaCyc_GIXL_1424_MONOMER, MetaCyc_GIXL_1698_MONOMER, MetaCyc_GIXL_2052_MONOMER, MetaCyc_GIXL_2630_MONOMER, MetaCyc_GIXL_3013_MONOMER, MetaCyc_GIXL_3173_MONOMER